One subsystem of EMBL GEMs Rothia dentocariosa ATCC 17931, a genome-scale metabolic model of Rothia dentocariosa ATCC 17931: 9 reactions and 6 genes.
The model file names no subsystems; reactions are grouped by the subsystem or pathway that their identifiers have in BiGG, VMH, KEGG or MetaCyc, so a group may be only a fragment of its pathway.

- NADPH + Folate => 7,8-Dihydrofolate + NADP+ in the cytosol. Folate reductase (EC 1.5.1.3), encoded by HMPREF0733_RS01765.
- ATP + Formate + 5,6,7,8-Tetrahydrofolate => 10-Formyltetrahydrofolate + ADP + Phosphate in the cytosol. Formate-tetrahydrofolate ligase (EC 6.3.4.3), encoded by HMPREF0733_RS09805.
- H2O + 5,10-Methenyltetrahydrofolate <=> 10-Formyltetrahydrofolate + H+ in the cytosol. Methenyltetrahydrofolate cyclohydrolase (EC 3.5.4.9), encoded by HMPREF0733_RS06405 or HMPREF0733_RS09805.
- Glycolaldehyde + H2O + NAD+ => Glycolate + 2 H+ + NADH in the cytosol. Glycolaldehyde dehydrogenase (EC 1.2.1.21), no gene assigned.
- Glycine + NAD+ + 5,6,7,8-Tetrahydrofolate => CO2 + 5,10-Methylenetetrahydrofolate + NADH + Ammonium in the cytosol. Glycine Cleavage System (EC 2.1.2.10), encoded by gcvH.
- 5,10-Methylenetetrahydrofolate + NADP+ <=> 5,10-Methenyltetrahydrofolate + NADPH in the cytosol. Methylenetetrahydrofolate dehydrogenase (NADP) (EC 1.5.1.5), encoded by HMPREF0733_RS06405.
- 5,10-Methylenetetrahydrofolate + NAD+ => 5,10-Methenyltetrahydrofolate + NADH in the cytosol. Methylenetetrahydrofolate dehydrogenase  NAD (EC 1.5.1.15), encoded by HMPREF0733_RS06405.
- ATP + 2 Amino 4 hydroxy 6 hydroxymethyl 7 8 dihydropteridine => AMP + H+ + 2 Amino 4 hydroxy 6 hydroxymethyl 7 8 dihydropteridine diphosphate in the cytosol. 2-amino-4-hydroxy-6-hydroxymethyldihydropteridine diphosphokinase, encoded by folK.
- 4-Aminobenzoate + 2 Amino 4 hydroxy 6 hydroxymethyl 7 8 dihydropteridine diphosphate => Dihydropteroate + Diphosphate in the cytosol. Dihydropteroate synthase (EC 2.5.1.15), encoded by folP.

Genes: folP, HMPREF0733_RS01765, HMPREF0733_RS09805, gcvH, folK, HMPREF0733_RS06405

Subsystem: Folate Metabolism